Biosynthesis of various plant secondary metabolites - Alicycliphilus denitrificans K601
KEGG pathway adk00999
Organism: Alicycliphilus denitrificans K601 (Prokaryotes > Bacteria > Betaproteobacteria > Alicycliphilus)
Derived from the reference map by orthology, which does not show that the pathway is active here.
Only part of this genome's gene assignments is listed here.
Class: Metabolism > Biosynthesis of other secondary metabolites

## Reactions
- L-Methionine => S-Adenosyl-L-methionine. Orthophosphate + Diphosphate + S-Adenosyl-L-methionine <=> ATP + L-Methionine + H2O (R00177, EC 2.5.1.6). Catalysed by S-adenosylmethionine synthetase: Alide2_0777.
- 3-Dehydroshikimate => 3,5-Dehydroshikimate. 3-Dehydroshikimate + NADP+ <=> 3,5-Dehydroshikimate + NADPH + H+ (R12885, EC 1.1.1.25). Catalysed by shikimate dehydrogenase: Alide2_3815.
